One subsystem of AGORA2 Erysipelotrichaceae nov ERR1022332, a genome-scale metabolic model of Erysipelotrichaceae nov ERR1022332, version 2.01: 7 reactions and 6 genes.

- D-Erythrose 4-phosphate + H2O + NAD+ <=> 4-Phospho-D-erythronate + 2 H+ + NADH in the cytosol. Erythrose 4-phosphate dehydrogenase (EC 1.2.1.72), encoded by ERR1022332.contigs.RAST.CDS.122.
- Glyceraldehyde 3-phosphate + L-glutamine + D-ribulose 5-phosphate(2-) => L-glutamate + 3 H2O + H+ + phosphate + Pyridoxal 5-phosphate in the cytosol. Pyridoxine biosynthesis glutamine amidotransferase (EC 2.4.2.-), encoded by ERR1022332.contigs.RAST.CDS.1979 or ERR1022332.contigs.RAST.CDS.1980.
- L-glutamate + 2-Oxo-3-hydroxy-4-phosphobutanoate <=> 2-Oxoglutarate + O-Phospho-4-hydroxy-L-threonine in the cytosol. O-Phospho-4-hydroxy-L-threonine:2-oxoglutarate aminotransferase (EC 2.6.1.52), encoded by ERR1022332.contigs.RAST.CDS.451.
- H2O + O-Phospho-4-hydroxy-L-threonine => 4-Hydroxy-L-threonine + phosphate in the cytosol. 4-Hydroxy-L-threonine synthase (EC 4.2.3.1), encoded by ERR1022332.contigs.RAST.CDS.2010.
- ATP + Pyridoxamine => ADP + H+ + Pyridoxamine 5-phosphate in the cytosol. Pyridoxamine Kinase (EC 2.7.1.35), encoded by ERR1022332.contigs.RAST.CDS.2113.
- ATP + Pyridoxal => ADP + H+ + Pyridoxal 5-phosphate in the cytosol. Pyridoxal Kinase (EC 2.7.1.35), encoded by ERR1022332.contigs.RAST.CDS.2113.
- ATP + Pyridoxine => ADP + H+ + Pyridoxine 5-phosphate in the cytosol. Pyridoxine Kinase (EC 2.7.1.35), encoded by ERR1022332.contigs.RAST.CDS.2113.

Subsystem: Vitamin B6 metabolism